Pathway: Nitrogen cycle - Staphylococcus aureus subsp. aureus NCTC8325
KEGG pathway sao01310
Organism: Staphylococcus aureus subsp. aureus NCTC8325 (Prokaryotes > Bacteria > Bacilli > Staphylococcus)
Derived from the reference map by orthology, which does not show that the pathway is active here.
Class: Pathway map

Dissimilatory nitrate reduction, nitrate => ammonia (module M00530, partly present):
Step 1: Nitrate => Nitrite. Nitrite + Acceptor + H2O <=> Nitrate + Reduced acceptor (R00798, EC 1.7.99.-). Catalysed by nitrate reductase / nitrite oxidoreductase, alpha subunit: SAOUHSC_02681; nitrate reductase / nitrite oxidoreductase, beta subunit: SAOUHSC_02680; nitrate reductase gamma subunit: SAOUHSC_02678. Alternatively: Nitrate + Hydroquinone <=> Nitrite + Quinone + H2O (R09497, EC 1.7.5.1). Catalysed by nitrate reductase / nitrite oxidoreductase, alpha subunit: SAOUHSC_02681; nitrate reductase / nitrite oxidoreductase, beta subunit: SAOUHSC_02680; nitrate reductase gamma subunit: SAOUHSC_02678.
Step 2: Nitrite => Ammonia. Ammonia + 3 NAD+ + 2 H2O <=> Nitrite + 3 NADH + 3 H+ (R00787, EC 1.7.1.4). Catalysed by nitrite reductase [NAD(P)H] small subunit: SAOUHSC_02683; nitrite reductase [NAD(P)H] large subunit: SAOUHSC_02684.
